One subsystem of AGORA2 Clostridium hathewayi DSM 13479, a genome-scale metabolic model of Clostridium hathewayi DSM 13479, version 2.01: 12 reactions and 14 genes.

1. ATP phosphoribosyltransferase, EC 2.4.2.17
   ATP + 5-Phospho-alpha-D-ribose 1-diphosphate => Diphosphate + 1-(5-Phosphoribosyl)-ATP  (cytosol)
   Genes: g.26553.CDS.5739 or (unknown gene and g.26553.CDS.5388)

2. phosphoribosyl-ATP pyrophosphatase, EC 3.6.1.31
   H2O + 1-(5-Phosphoribosyl)-ATP => H+ + Diphosphate + 1-(5-Phosphoribosyl)-AMP  (cytosol)
   Genes: g.26553.CDS.5063 and g.26553.CDS.5063

3. phosphoribosyl-AMP cyclohydrolase, EC 3.5.4.19
   H2O + 1-(5-Phosphoribosyl)-AMP => 1-(5-Phosphoribosyl)-5-[(5-phosphoribosylamino)methylideneamino]imidazole-4-carboxamide  (cytosol)
   Genes: g.26553.CDS.5063 and g.26553.CDS.5063

4. 1-(5-phosphoribosyl)-5-[(5-phosphoribosylamino)methylideneamino)imidazole-4-carboxamide isomerase, EC 5.3.1.16
   1-(5-Phosphoribosyl)-5-[(5-phosphoribosylamino)methylideneamino]imidazole-4-carboxamide <=> 5-[(5-phospho-1-deoxyribulos-1-ylamino)methylideneamino]-1-(5-phosphoribosyl)imidazole-4-carboxamide  (cytosol)
   Genes: g.26553.CDS.5248

5. Imidazole-glycerol-3-phosphate synthase, EC 2.4.2.-
   L-glutamine + 5-[(5-phospho-1-deoxyribulos-1-ylamino)methylideneamino]-1-(5-phosphoribosyl)imidazole-4-carboxamide => 5-Amino-1-(5-Phospho-D-ribosyl)imidazole-4-carboxamide + D-erythro-1-(Imidazol-4-yl)glycerol 3-phosphate + L-glutamate + H+  (cytosol)
   Genes: g.26553.CDS.3069 and g.26553.CDS.3157

6. imidazoleglycerol-phosphate dehydratase, EC 4.2.1.19
   D-erythro-1-(Imidazol-4-yl)glycerol 3-phosphate => H2O + 3-(Imidazol-4-yl)-2-oxopropyl phosphate  (cytosol)
   Genes: g.26553.CDS.5542

7. Histidinol-phosphate aminotransferase (EC 2.6.1.9)
   2-Oxoglutarate + L-Histidinol phosphate <=> L-glutamate + 3-(Imidazol-4-yl)-2-oxopropyl phosphate  (cytosol)
   Genes: (g.26553.CDS.2260 or g.26553.CDS.5619) and unknown gene

8. formimidoylglutamase, EC 3.5.3.8
   N-Formimidoyl-L-glutamate + H2O + H+ => Formamide + L-glutamate  (cytosol)
   Genes: g.26553.CDS.4668

9. histidinol-phosphatase, EC 3.1.3.15
   H2O + L-Histidinol phosphate => L-Histidinol + phosphate  (cytosol)
   Genes: g.26553.CDS.5751 or g.26553.CDS.2979 or g.26553.CDS.3529

10. histidinol dehydrogenase, EC 1.1.1.23
   H2O + L-Histidinol + 2 NAD+ => 3 H+ + L-histidine + 2 NADH  (cytosol)
   Genes: g.26553.CDS.5384

11. L-histidinol:NAD+ oxidoreductase
   L-Histidinol + NAD+ <=> H+ + L-Histidinal + NADH  (cytosol)
   Genes: g.26553.CDS.5384 or g.26553.CDS.5384

12. L-histidinal:NAD+ oxidoreductase
   H2O + L-Histidinal + NAD+ => 2 H+ + L-histidine + NADH  (cytosol)
   Genes: g.26553.CDS.5384 or g.26553.CDS.5384

Subsystem: Histidine metabolism